Pseudomonas putida KT2440 (brsynth/rptools): kegg:Starch and sucrose metabolism
Organism: Pseudomonas putida KT2440
3 reactions and 3 genes.

- ATP + D-glucose => H(+) + D-glucopyranose 6-phosphate + ADP in the cytoplasm. R63B5848B (EC 2.7.1.1, 2.7.1.2), encoded by Q88P42_PSEPK.
- D-glucopyranose 6-phosphate <=> D-glucopyranose 1-phosphate(2-) in the cytoplasm. RF9C3EA19 (EC 5.4.2.2, 5.4.2.5, 5.4.2.8), encoded by Q88LZ9_PSEPK.
- diphosphate + UDP-D-glucose <=> H(+) + UTP + D-glucopyranose 1-phosphate(2-) in the cytoplasm. R77CEF789 (EC 2.7.7.64, 2.7.7.9), encoded by Q88GA4_PSEPK.

Genes: Q88P42_PSEPK, Q88GA4_PSEPK, Q88LZ9_PSEPK